# Degradation of aromatic compounds - Ovis aries (sheep)
KEGG pathway oas01220
Organism: Ovis aries (sheep) (Eukaryotes > Animals > Mammals > Artiodactyla)
Derived from the reference map by orthology, which does not show that the pathway is active here.
Class: Pathway map

Microorganisms are known to be capable of degrading diverse chemical substances including man-made chemicals in the environment that are mostly aromatic compounds. This diagram illustrates combination patterns of reaction modules for biodegradation of aromatic compounds, consisting of three main types of ring dihydroxylation modules, followed by meta- or ortho-cleavage modules, together with an optional preprocessing module for converting methyl group to carboxyl group on the aromatic ring.

Reactions
* epsilon-Caprolactone => 6-Hydroxyhexanoic acid. epsilon-Caprolactone + H2O <=> 6-Hydroxyhexanoic acid (R03751, EC 3.1.1.17). Catalysed by gluconolactonase: RGN (100171395).
* 6-Hydroxyhexanoic acid => Adipate semialdehyde. 6-Hydroxyhexanoic acid + NADP+ <=> Adipate semialdehyde + NADPH + H+ (R05231, EC 1.1.1.2). Catalysed by alcohol dehydrogenase (NADP+): AKR1A1 (101121637).
* 1-Hydroxymethylnaphthalene => 1-Naphthaldehyde. 1-Hydroxymethylnaphthalene + NAD+ <=> 1-Naphthaldehyde + NADH + H+ (R06917, EC 1.1.1.1). Catalysed by S-(hydroxymethyl)glutathione dehydrogenase / alcohol dehydrogenase: 101112223.
* (2-Naphthyl)methanol => 2-Naphthaldehyde. (2-Naphthyl)methanol + NAD+ <=> 2-Naphthaldehyde + NADH + H+ (R06927, EC 1.1.1.1). Catalysed by S-(hydroxymethyl)glutathione dehydrogenase / alcohol dehydrogenase: 101112223.
